D-Amino acid metabolism - Coxiella burnetii Dugway 5J108-111
KEGG pathway cbd00470
Organism: Coxiella burnetii Dugway 5J108-111 (Prokaryotes > Bacteria > other Gammaproteobacteria > Coxiella)
Genes are placed on KEGG's reference pathway by orthology. The organism may not use every step.
Class: Metabolism > Metabolism of other amino acids

[Reactions]
L-Alanine <=> D-Alanine (R00401, EC 5.1.1.1). Catalysed by alanine racemase: alr (CBUD_0932).
D-Alanine => D-Alanyl-D-alanine. ATP + 2 D-Alanine <=> ADP + Orthophosphate + D-Alanyl-D-alanine (R01150, EC 6.3.2.4). Catalysed by D-alanine-D-alanine ligase: CBUD_1427.
D-Glutamate => UDP-N-acetylmuramoyl-L-alanyl-D-glutamate. ATP + UDP-N-acetylmuramoyl-L-alanine + D-Glutamate <=> ADP + Orthophosphate + UDP-N-acetylmuramoyl-L-alanyl-D-glutamate (R02783, EC 6.3.2.9). Catalysed by UDP-N-acetylmuramoylalanine--D-glutamate ligase: murD (CBUD_1975).
L-Glutamate <=> D-Glutamate (R00260, EC 5.1.1.3). Catalysed by glutamate racemase: murI (CBUD_1783).
LL-2,6-Diaminoheptanedioate <=> meso-2,6-Diaminoheptanedioate (R02735, EC 5.1.1.7). Catalysed by diaminopimelate epimerase: dapF (CBUD_2069).
